LF82 (PaulineGHG/aucomana), a genome-scale metabolic model of an organism or community that the file does not name: subsystems with one or two reactions (part 2 of 7)

1. ACID-PHOSPHATASE-RXN
   H2O + a phosphate monoester -> an alcohol + phosphate  (cytosol)
   Genes: (LF82_0099) or (LF82_2210) or (LF82_0100)
Subsystem: phosphate acquisition

1. N-acetylneuraminate lyase
   N-acetylneuraminate <-> pyruvate + N-Acetyl-D-mannosamine  (cytosol)
   Genes: LF82_1446
Subsystem: N-acetylneuraminate and N-acetylmannosamine degradation II

1. Serine acetyltransferase
   L-serine + acetyl-CoA -> O-acetyl-L-serine + CoA  (cytosol)
   Genes: LF82_0413
2. Cysteine synthase A
   O-acetyl-L-serine + hydrogen sulfide -> L-cysteine + acetate + H+  (cytosol)
   Genes: (LF82_0418) or (LF82_0419) or (LF82_1011)
Subsystem: L-cysteine biosynthesis I

1. acyl-ACP synthetase
   a long-chain fatty acid + a soluble [acyl-carrier protein] + ATP -> a long-chain fatty acyl-[acyl-carrier protein] + AMP + diphosphate  (cytosol)
   Genes: LF82_0005
Subsystem: alkane biosynthesis I

1. 2,3,4-saturated fatty acyl-CoA synthetase
   a 2,3,4-saturated fatty acid + CoA + ATP -> a 2,3,4-saturated fatty acyl CoA + diphosphate + AMP  (cytosol)
   Genes: (LF82_0615) or (LF82_3120)
2. 2-methylacetoacetyl-CoA thiolase [misleading]
   CoA + a 2,3,4-saturated 3-oxoacyl-CoA -> a 2,3,4-saturated fatty acyl CoA + acetyl-CoA  (cytosol)
   Genes: (LF82_0613) or (LF82_0618) or (LF82_0186)
Subsystem: fatty acid beta-oxidation (peroxisome, yeast)

1. Para-aminobenzoate synthase component 1
   chorismate + L-glutamine <-> L-glutamate + 4-amino-4-deoxychorismate  (cytosol)
   Genes: (LF82_1586) or (LF82_1587) or (LF82_3296)
2. Aminodeoxychorismate lyase
   4-amino-4-deoxychorismate -> H+ + 4-aminobenzoate + pyruvate  (cytosol)
   Genes: (LF82_1588) or (LF82_2708)
Subsystem: 4-aminobenzoate biosynthesis

1. Aminodeoxychorismate lyase
   4-amino-4-deoxychorismate -> H+ + 4-aminobenzoate + pyruvate  (cytosol)
   Genes: (LF82_1588) or (LF82_2708)
Subsystem: 4-aminobenzoate biosynthesis II

1. Nonspecific ribonucleoside hydrolase rihC
   H2O + adenosine -> D-ribofuranose + adenine  (cytosol)
   Genes: LF82_1885
2. adenine phosphoribosyltransferase
   adenine + 5-phospho-α-D-ribose 1-diphosphate -> AMP + diphosphate  (cytosol)
   Genes: LF82_0103
Subsystem: adenine and adenosine salvage II

1. Purine nucleoside phosphorylase deoD-type
   adenosine + phosphate <-> adenine + α-D-ribose-1-phosphate  (cytosol)
   Genes: LF82_0467
2. adenine phosphoribosyltransferase
   adenine + 5-phospho-α-D-ribose 1-diphosphate -> AMP + diphosphate  (cytosol)
   Genes: LF82_0103
Subsystem: adenine and adenosine salvage I

1. Sulfate adenylyltransferase
   H+ + ATP + sulfate <-> adenosine 5'-phosphosulfate + diphosphate  (cytosol)
   Genes: (LF82_0412) or (LF82_0420)
2. adenylyl-sulfate kinase
   adenosine 5'-phosphosulfate + ATP -> H+ + 3'-phosphoadenylyl-sulfate + ADP  (cytosol)
   Genes: (LF82_0420) or (LF82_0411)
Subsystem: sulfate activation for sulfonation

1. Ubiquinone/menaquinone biosynthesis methyltransferase
   S-adenosyl-L-methionine + demethylmenaquinol-8 -> menaquinol-8 + H+ + S-adenosyl-L-homocysteine  (cytosol)
   Genes: (LF82_2350) or (LF82_1989)
Subsystem: menaquinol-8 biosynthesis

1. ADP reductase
   ADP + a reduced thioredoxin -> dADP + an oxidized thioredoxin + H2O  (cytosol)
   Genes: (LF82_1514) or (LF82_1511) or (LF82_1515) or (LF82_1512) or (LF82_2046)
2. Nucleoside diphosphate kinase
   dADP + ATP -> dATP + ADP  (cytosol)
   Genes: LF82_1474
Subsystem: adenosine deoxyribonucleotides de novo biosynthesis

1. biodegradative arginine decarboxylase
   L-arginine + H+ -> agmatine + CO2  (cytosol)
   Genes: (LF82_2157) or (LF82_0037)
2. Agmatinase
   H2O + agmatine -> urea + putrescine  (cytosol)
   Genes: (LF82_2158) or (LF82_1988)
Subsystem: L-arginine degradation III (arginine decarboxylase/agmatinase pathway)

1. biodegradative arginine decarboxylase
   L-arginine + H+ -> agmatine + CO2  (cytosol)
   Genes: (LF82_2157) or (LF82_0037)
2. Agmatinase
   H2O + agmatine -> urea + putrescine  (cytosol)
   Genes: (LF82_2158) or (LF82_1988)
Subsystem: putrescine biosynthesis I

1. 2-amino-3-ketobutyrate coenzyme A ligase
   glycine + acetyl-CoA <-> L-2-amino-3-oxobutanoate + CoA  (cytosol)
   Genes: LF82_1140
2. L-threonine 3-dehydrogenase
   L-threonine + NAD+ -> L-2-amino-3-oxobutanoate + NADH + H+  (cytosol)
   Genes: LF82_2238
Subsystem: L-threonine degradation II

1. lanine racemase, catabolic
   L-alanine <-> D-alanine  (cytosol)
   Genes: (LF82_0434) or (LF82_0074) or (LF82_1268)
Subsystem: PWY-8072

1. lanine racemase, catabolic
   L-alanine <-> D-alanine  (cytosol)
   Genes: (LF82_0434) or (LF82_0074) or (LF82_1268)
Subsystem: ansatrienin biosynthesis

1. lanine racemase, catabolic
   L-alanine <-> D-alanine  (cytosol)
   Genes: (LF82_0434) or (LF82_0074) or (LF82_1268)
2. D-alanine dehydrogenase
   an electron-transfer quinone + H2O + D-alanine -> an electron-transfer quinol + ammonium + pyruvate  (cytosol)
   Genes: LF82_0433
Subsystem: L-alanine degradation I

1. alcohol dehydrogenase, propanol-preferring
   ethanol + NAD+ <-> acetaldehyde + NADH + H+  (cytosol)
   Genes: (LF82_0737) or (LF82_3344) or (LF82_0036) or (LF82_0035) or (LF82_344) or (LF82_0585 and LF82_344) or (LF82_612) or (LF82_3262) or (LF82_2520) or (LF82_0585) or (LF82_078) or (LF82_2586)
2. Pyruvate dehydrogenase [cytochrome]
   pyruvate + H+ -> acetaldehyde + CO2  (cytosol)
   Genes: LF82_1694
Subsystem: pyruvate fermentation to ethanol II

1. alcohol dehydrogenase, propanol-preferring
   ethanol + NAD+ <-> acetaldehyde + NADH + H+  (cytosol)
   Genes: (LF82_0737) or (LF82_3344) or (LF82_0036) or (LF82_0035) or (LF82_344) or (LF82_0585 and LF82_344) or (LF82_612) or (LF82_3262) or (LF82_2520) or (LF82_0585) or (LF82_078) or (LF82_2586)
Subsystem: acetaldehyde biosynthesis I

1. Periplasmic trehalase
   α,α-trehalose + H2O -> β-D-glucopyranose + α-D-glucopyranose  (cytosol)
   Genes: (LF82_2300) or (LF82_2297)
2. aldose 1-epimerase
   α-D-glucopyranose <-> β-D-glucopyranose  (cytosol)
   Genes: (LF82_2905) or (LF82_3630) or (LF82_0795)
Subsystem: trehalose degradation VI (periplasmic)

1. 1-acyl-glycerone-3-phosphate:long-chain-alcohol O-3-phospho-2-oxopropanyltransferase
   a 1-long-chain acyl-glycerone 3-phosphate + a long-chain fatty alcohol -> a 1-alkyl-glycerone 3-phosphate + a long-chain fatty acid + H+  (cytosol)
   Genes: LF82_3152
Subsystem: plasmalogen biosynthesis I (aerobic)

1. allantoinase
   (S)-(+)-allantoin + H2O -> H+ + allantoate  (cytosol)
   Genes: LF82_0069
2. allantoate amidohydrolase
   2 H+ + allantoate + H2O -> (S)-ureidoglycine + ammonium + CO2  (cytosol)
   Genes: LF82_0070
Subsystem: allantoin degradation to ureidoglycolate II (ammonia producing)

1. allantoinase
   (S)-(+)-allantoin + H2O -> H+ + allantoate  (cytosol)
   Genes: LF82_0069
2. Allantoate amidinohydrolase
   H2O + allantoate -> (S)-ureidoglycolate + urea  (cytosol)
   Genes: LF82_0070
Subsystem: allantoin degradation to ureidoglycolate I (urea producing)

1. D-allose kinase
   D-allopyranose + ATP -> aldehydo-D-allose 6-phosphate + ADP + H+  (cytosol)
   Genes: LF82_0079
2. D-allulose-6-phosphate 3-epimerase
   D-allulose 6-phosphate -> β-D-fructofuranose 6-phosphate  (cytosol)
   Genes: LF82_321 and LF82_0078
Subsystem: D-allose degradation

1. alpha-galactosidase
   melibiose + H2O -> Galactose + D-glucopyranose  (cytosol)
   Genes: (LF82_1308) or (LF82_2814)
Subsystem: melibiose degradation

1. Gamma-aminobutyraldehyde dehydrogenase
   4-aminobutanal + NAD+ + H2O -> 4-aminobutanoate + NADH + 2 H+  (cytosol)
   Genes: (LF82_0220) or (LF82_3127) or (LF82_2806)
2. rxn05118
   4-aminobutanal <-> 1-pyrroline + H2O  (cytosol)
Subsystem: putrescine degradation IV

1. Putrescine aminotransferase
   putrescine + 2-oxoglutarate <-> 4-aminobutanal + L-glutamate  (cytosol)
   Genes: LF82_3225
2. Gamma-aminobutyraldehyde dehydrogenase
   4-aminobutanal + NAD+ + H2O -> 4-aminobutanoate + NADH + 2 H+  (cytosol)
   Genes: (LF82_0220) or (LF82_3127) or (LF82_2806)
Subsystem: putrescine degradation I

1. Gamma-aminobutyraldehyde dehydrogenase
   4-aminobutanal + NAD+ + H2O -> 4-aminobutanoate + NADH + 2 H+  (cytosol)
   Genes: (LF82_0220) or (LF82_3127) or (LF82_2806)
Subsystem: putrescine degradation V

1. AMO
   a reduced unknown two electron carrier + ammonia + dioxygen -> H2O + hydroxylamine + an oxidized unknown electron carrier  (cytosol)
   Genes: LF82_0007
2. RXN-3482
   pyruvate + hydroxylamine -> pyruvic oxime + H2O  (cytosol)
Subsystem: ammonia oxidation III

1. AMO
   a reduced unknown two electron carrier + ammonia + dioxygen -> H2O + hydroxylamine + an oxidized unknown electron carrier  (cytosol)
   Genes: LF82_0007
Subsystem: ammonia oxidation I (aerobic)

1. AMP nucleosidase
   AMP + H2O -> D-ribofuranose 5-phosphate + adenine  (cytosol)
   Genes: LF82_0084
Subsystem: adenosine nucleotides degradation III

1. Anthranilate synthase
   chorismate + L-glutamine <-> H+ + anthranilate + L-glutamate + pyruvate  (cytosol)
   Genes: (LF82_2313) or (LF82_2312) or (LF82_295)
Subsystem: 4-hydroxy-2(1H)-quinolone biosynthesis

1. Anthranilate synthase
   chorismate + L-glutamine <-> H+ + anthranilate + L-glutamate + pyruvate  (cytosol)
   Genes: (LF82_2313) or (LF82_2312) or (LF82_295)
Subsystem: acridone alkaloid biosynthesis

1. biodegradative arginine decarboxylase
   L-arginine + H+ -> agmatine + CO2  (cytosol)
   Genes: (LF82_2157) or (LF82_0037)
Subsystem: putrescine biosynthesis II

1. biodegradative arginine decarboxylase
   L-arginine + H+ -> agmatine + CO2  (cytosol)
   Genes: (LF82_2157) or (LF82_0037)
Subsystem: L-arginine degradation IV (arginine decarboxylase/agmatine deiminase pathway)

1. biodegradative arginine decarboxylase
   L-arginine + H+ -> agmatine + CO2  (cytosol)
   Genes: (LF82_2157) or (LF82_0037)
2. S-adenosylmethionine decarboxylase proenzyme
   S-adenosyl-L-methionine + H+ -> CO2 + S-adenosyl 3-(methylsulfanyl)propylamine  (cytosol)
   Genes: LF82_2160
Subsystem: spermidine biosynthesis III

1. biodegradative arginine decarboxylase
   L-arginine + H+ -> agmatine + CO2  (cytosol)
   Genes: (LF82_2157) or (LF82_0037)
Subsystem: arginine dependent acid resistance

1. Arginine deiminase (EC 3536) (adI)(Argininedihy drolase) (ad)
   H2O + L-arginine <-> ammonium + L-citrulline  (cytosol)
   Genes: LF82_717
2. Ornithine carbamoyltransferase chain I (EC213 3)
   L-ornithine + carbamoyl phosphate <-> H+ + L-citrulline + phosphate  (cytosol)
   Genes: (LF82_0123 and LF82_715) or (LF82_3165) or (LF82_0123) or (LF82_715)
Subsystem: L-ornithine degradation II (Stickland reaction)

1. Arginine deiminase (EC 3536) (adI)(Argininedihy drolase) (ad)
   H2O + L-arginine <-> ammonium + L-citrulline  (cytosol)
   Genes: LF82_717
Subsystem: L-arginine degradation V (arginine deiminase pathway)

1. Argininosuccinate synthase
   L-aspartate + ATP + L-citrulline -> H+ + L-arginino-succinate + diphosphate + AMP  (cytosol)
   Genes: LF82_0121
2. Argininosuccinate lyase
   L-arginino-succinate <-> fumarate + L-arginine  (cytosol)
   Genes: (LF82_1239) or (LF82_0122)
Subsystem: nitric oxide biosynthesis II (mammals)

1. rxn03721
   parathion + H2O -> 2 H+ + diethylthiophosphate + 4-nitrophenol  (cytosol)
   Genes: LF82_1664
Subsystem: parathion degradation

1. Aspartate--ammonia ligase
   ATP + L-aspartate + ammonium -> diphosphate + AMP + L-asparagine + H+  (cytosol)
   Genes: (LF82_0166) or (LF82_0165)
Subsystem: L-asparagine biosynthesis II

1. sparagine synthetase B [glutamine-hydrolyzing]
   ATP + L-aspartate + L-glutamine + H2O -> AMP + diphosphate + L-asparagine + L-glutamate + H+  (cytosol)
   Genes: LF82_0166
Subsystem: L-asparagine biosynthesis I

1. Aspartate aminotransferase
   L-aspartate + 2-oxoglutarate <-> oxaloacetate + L-glutamate  (cytosol)
   Genes: (LF82_3052) or (LF82_0174) or (LF82_3077) or (LF82_2801)
Subsystem: L-aspartate degradation I

1. Aspartate aminotransferase
   L-aspartate + 2-oxoglutarate <-> oxaloacetate + L-glutamate  (cytosol)
   Genes: (LF82_3052) or (LF82_0174) or (LF82_3077) or (LF82_2801)
2. Malate dehydrogenase
   (S)-malate + NAD+ <-> oxaloacetate + NADH + H+  (cytosol)
   Genes: (LF82_1284) or (LF82_1254) or (LF82_1386) or (LF82_2638) or (LF82_3339)
Subsystem: L-aspartate degradation II

1. Aspartate aminotransferase
   L-aspartate + 2-oxoglutarate <-> oxaloacetate + L-glutamate  (cytosol)
   Genes: (LF82_3052) or (LF82_0174) or (LF82_3077) or (LF82_2801)
2. Aspartate ammonia-lyase
   L-aspartate <-> fumarate + ammonium  (cytosol)
   Genes: LF82_0173
Subsystem: L-glutamate degradation II

1. Aspartate aminotransferase
   L-aspartate + 2-oxoglutarate <-> oxaloacetate + L-glutamate  (cytosol)
   Genes: (LF82_3052) or (LF82_0174) or (LF82_3077) or (LF82_2801)
Subsystem: L-aspartate biosynthesis

1. L-asparaginase 2
   L-asparagine + H2O -> L-aspartate + ammonium  (cytosol)
   Genes: (LF82_0094) or (LF82_1081) or (LF82_0093)
2. Aspartate aminotransferase
   L-aspartate + 2-oxoglutarate <-> oxaloacetate + L-glutamate  (cytosol)
   Genes: (LF82_3052) or (LF82_0174) or (LF82_3077) or (LF82_2801)
Subsystem: L-asparagine degradation III (mammalian)

1. L-asparaginase 2
   L-asparagine + H2O -> L-aspartate + ammonium  (cytosol)
   Genes: (LF82_0094) or (LF82_1081) or (LF82_0093)
Subsystem: L-asparagine degradation I

1. L-asparaginase 2
   L-asparagine + H2O -> L-aspartate + ammonium  (cytosol)
   Genes: (LF82_0094) or (LF82_1081) or (LF82_0093)
2. Aspartate ammonia-lyase
   L-aspartate <-> fumarate + ammonium  (cytosol)
   Genes: LF82_0173
Subsystem: superpathway of L-aspartate and L-asparagine biosynthesis

1. Aspartate-semialdehyde dehydrogenase
   NADP+ + L-aspartate 4-semialdehyde + phosphate <-> L-aspartyl-4-phosphate + NADPH + H+  (cytosol)
   Genes: (LF82_2385) or (LF82_0161)
2. bifunctional aspartokinase/homoserine dehydrogenase II
   L-aspartate + ATP -> L-aspartyl-4-phosphate + ADP  (cytosol)
   Genes: (LF82_1239) or (LF82_2259) or (LF82_1327) or (LF82_0592)
Subsystem: spermidine biosynthesis II

1. Aspartate-semialdehyde dehydrogenase
   NADP+ + L-aspartate 4-semialdehyde + phosphate <-> L-aspartyl-4-phosphate + NADPH + H+  (cytosol)
   Genes: (LF82_2385) or (LF82_0161)
2. bifunctional aspartokinase/homoserine dehydrogenase II
   L-aspartate + ATP -> L-aspartyl-4-phosphate + ADP  (cytosol)
   Genes: (LF82_1239) or (LF82_2259) or (LF82_1327) or (LF82_0592)
Subsystem: L-methionine biosynthesis IV

1. Aspartate-semialdehyde dehydrogenase
   NADP+ + L-aspartate 4-semialdehyde + phosphate <-> L-aspartyl-4-phosphate + NADPH + H+  (cytosol)
   Genes: (LF82_2385) or (LF82_0161)
2. bifunctional aspartokinase/homoserine dehydrogenase II
   L-aspartate + ATP -> L-aspartyl-4-phosphate + ADP  (cytosol)
   Genes: (LF82_1239) or (LF82_2259) or (LF82_1327) or (LF82_0592)
Subsystem: norspermidine biosynthesis

1. Aspartate-semialdehyde dehydrogenase
   NADP+ + L-aspartate 4-semialdehyde + phosphate <-> L-aspartyl-4-phosphate + NADPH + H+  (cytosol)
   Genes: (LF82_2385) or (LF82_0161)
2. bifunctional aspartokinase/homoserine dehydrogenase II
   L-aspartate + ATP -> L-aspartyl-4-phosphate + ADP  (cytosol)
   Genes: (LF82_1239) or (LF82_2259) or (LF82_1327) or (LF82_0592)
Subsystem: grixazone biosynthesis

1. Aspartate-semialdehyde dehydrogenase
   NADP+ + L-aspartate 4-semialdehyde + phosphate <-> L-aspartyl-4-phosphate + NADPH + H+  (cytosol)
   Genes: (LF82_2385) or (LF82_0161)
2. bifunctional aspartokinase/homoserine dehydrogenase II
   L-aspartate + ATP -> L-aspartyl-4-phosphate + ADP  (cytosol)
   Genes: (LF82_1239) or (LF82_2259) or (LF82_1327) or (LF82_0592)
Subsystem: 3-dehydroquinate biosynthesis II (archaea)

1. Aspartate-semialdehyde dehydrogenase
   NADP+ + L-aspartate 4-semialdehyde + phosphate <-> L-aspartyl-4-phosphate + NADPH + H+  (cytosol)
   Genes: (LF82_2385) or (LF82_0161)
2. bifunctional aspartokinase/homoserine dehydrogenase II
   L-aspartate + ATP -> L-aspartyl-4-phosphate + ADP  (cytosol)
   Genes: (LF82_1239) or (LF82_2259) or (LF82_1327) or (LF82_0592)
Subsystem: platensimycin biosynthesis

1. Aspartate-semialdehyde dehydrogenase
   NADP+ + L-aspartate 4-semialdehyde + phosphate <-> L-aspartyl-4-phosphate + NADPH + H+  (cytosol)
   Genes: (LF82_2385) or (LF82_0161)
2. bifunctional aspartokinase/homoserine dehydrogenase II
   L-aspartate + ATP -> L-aspartyl-4-phosphate + ADP  (cytosol)
   Genes: (LF82_1239) or (LF82_2259) or (LF82_1327) or (LF82_0592)
Subsystem: ectoine biosynthesis

1. Aspartate 1-decarboxylase
   H+ + L-aspartate -> β-alanine + CO2  (cytosol)
   Genes: LF82_1594
Subsystem: beta-alanine biosynthesis III

1. ATP synthase subunit beta
   ATP [cytosol] + H2O [cytosol] + 3 H+ [cytosol] <-> ADP [cytosol] + phosphate [cytosol] + 4 H+ [extracellular]
   Genes: (LF82_0703) or (LF82_0193) or (LF82_0191) or (LF82_0192) or (LF82_0882) or (LF82_0196) or (LF82_0194) or (LF82_0198) or (LF82_0197) or (LF82_2308) or (LF82_0195) or (LF82_2276) or (LF82_0199)
Subsystem: ATP biosynthesis

1. RXN-6268
   betaine aldehyde hydrate <-> betaine aldehyde + H2O  (cytosol)
2. Betaine aldehyde dehydrogenase
   betaine aldehyde + H2O + NAD+ <-> 2 H+ + glycine betaine + NADH  (cytosol)
   Genes: (LF82_0220) or (LF82_2806)
Subsystem: glycine betaine biosynthesis III (plants)

1. RXN-6268
   betaine aldehyde hydrate <-> betaine aldehyde + H2O  (cytosol)
2. Betaine aldehyde dehydrogenase
   betaine aldehyde + H2O + NAD+ <-> 2 H+ + glycine betaine + NADH  (cytosol)
   Genes: (LF82_0220) or (LF82_2806)
Subsystem: choline degradation IV

1. Betaine aldehyde dehydrogenase
   betaine aldehyde + H2O + NAD+ <-> 2 H+ + glycine betaine + NADH  (cytosol)
   Genes: (LF82_0220) or (LF82_2806)
Subsystem: glycine betaine biosynthesis II (Gram-positive bacteria)

1. Choline dehydrogenase
   choline + an oxidized unknown electron carrier <-> betaine aldehyde + a reduced unknown two electron carrier  (cytosol)
   Genes: LF82_0219
2. Betaine aldehyde dehydrogenase
   betaine aldehyde + H2O + NAD+ <-> 2 H+ + glycine betaine + NADH  (cytosol)
   Genes: (LF82_0220) or (LF82_2806)
Subsystem: choline degradation I

1. Choline dehydrogenase
   choline + an oxidized unknown electron carrier <-> betaine aldehyde + a reduced unknown two electron carrier  (cytosol)
   Genes: LF82_0219
2. Betaine aldehyde dehydrogenase
   betaine aldehyde + H2O + NAD+ <-> 2 H+ + glycine betaine + NADH  (cytosol)
   Genes: (LF82_0220) or (LF82_2806)
Subsystem: glycine betaine biosynthesis I (Gram-negative bacteria)

1. beta-phosphoglucomutase
   β-D-glucopyranose 1-phosphate <-> β-D-glucose 6-phosphate  (cytosol)
   Genes: LF82_2777
Subsystem: trehalose degradation III

1. Maltose:orthophosphate 1-beta-D-glucosyltransferase
   phosphate + maltose <-> β-D-glucopyranose 1-phosphate + D-glucopyranose  (cytosol)
   Genes: LF82_2776
2. beta-phosphoglucomutase
   β-D-glucopyranose 1-phosphate <-> β-D-glucose 6-phosphate  (cytosol)
   Genes: LF82_2777
Subsystem: maltose degradation

1. beta-phosphoglucomutase
   β-D-glucopyranose 1-phosphate <-> β-D-glucose 6-phosphate  (cytosol)
   Genes: LF82_2777
2. glucokinase
   D-glucopyranose + ATP -> D-glucopyranose 6-phosphate + ADP + H+  (cytosol)
   Genes: (LF82_1444) or (LF82_0480) or (LF82_0842) or (LF82_1449) or (LF82_1441) or (LF82_0477)
Subsystem: trehalose degradation IV

1. beta-phosphoglucomutase
   β-D-glucopyranose 1-phosphate <-> β-D-glucose 6-phosphate  (cytosol)
   Genes: LF82_2777
Subsystem: kojibiose degradation

1. Lactase
   lactose + H2O -> β-D-galactopyranose + D-glucopyranose  (cytosol)
   Genes: LF82_1168
Subsystem: lactose degradation III

1. Branched-chain-amino-acid aminotransferase
   L-isoleucine + 2-oxoglutarate <-> (3S)-3-methyl-2-oxopentanoate + L-glutamate  (cytosol)
   Genes: LF82_1105
Subsystem: anteiso-branched-chain fatty acid biosynthesis

1. Branched-chain-amino-acid aminotransferase
   L-isoleucine + 2-oxoglutarate <-> (3S)-3-methyl-2-oxopentanoate + L-glutamate  (cytosol)
   Genes: LF82_1105
2. RXN-19503
   (3S)-3-methyl-2-oxopentanoate + CoA + 2 an oxidized ferredoxin [iron-sulfur] cluster <-> (2S)-2-methylbutanoyl-CoA + CO2 + 2 a reduced ferredoxin [iron-sulfur] cluster + H+  (cytosol)
   Genes: LF82_1456
Subsystem: PWY-8184

1. Branched-chain-amino-acid aminotransferase
   L-isoleucine + 2-oxoglutarate <-> (3S)-3-methyl-2-oxopentanoate + L-glutamate  (cytosol)
   Genes: LF82_1105
Subsystem: L-isoleucine degradation II

1. Branched-chain-amino-acid aminotransferase
   L-leucine + 2-oxoglutarate <-> L-glutamate + 4-methyl-2-oxopentanoate  (cytosol)
   Genes: LF82_1105
Subsystem: L-leucine degradation III

1. Branched-chain-amino-acid aminotransferase
   L-leucine + 2-oxoglutarate <-> L-glutamate + 4-methyl-2-oxopentanoate  (cytosol)
   Genes: LF82_1105
Subsystem: odd iso-branched-chain fatty acid biosynthesis

1. Branched-chain-amino-acid aminotransferase
   L-leucine + 2-oxoglutarate <-> L-glutamate + 4-methyl-2-oxopentanoate  (cytosol)
   Genes: LF82_1105
Subsystem: L-leucine degradation IV (Stickland reaction)

1. Branched-chain-amino-acid aminotransferase
   L-leucine + 2-oxoglutarate <-> L-glutamate + 4-methyl-2-oxopentanoate  (cytosol)
   Genes: LF82_1105
2. RXN-19534
   4-methyl-2-oxopentanoate + CoA + 2 an oxidized ferredoxin [iron-sulfur] cluster <-> 3-methylbutanoyl-CoA + CO2 + 2 a reduced ferredoxin [iron-sulfur] cluster + H+  (cytosol)
   Genes: LF82_1456
Subsystem: L-leucine degradation V (oxidative Stickland reaction)

1. Branched-chain-amino-acid aminotransferase
   L-leucine + 2-oxoglutarate <-> L-glutamate + 4-methyl-2-oxopentanoate  (cytosol)
   Genes: LF82_1105
2. 3-methylbutanoyl-CoA:(acceptor) oxidoreductase
   3-methylbutanoyl-CoA + an oxidized electron-transfer flavoprotein + H+ -> 3-methylcrotonyl-CoA + a reduced electron-transfer flavoprotein  (cytosol)
   Genes: LF82_0056
Subsystem: L-leucine degradation I

1. Branched-chain-amino-acid aminotransferase
   L-valine + 2-oxoglutarate <-> L-glutamate + 3-methyl-2-oxobutanoate  (cytosol)
   Genes: LF82_1105
2. Valine--pyruvate aminotransferase
   pyruvate + L-valine <-> L-alanine + 3-methyl-2-oxobutanoate  (cytosol)
   Genes: LF82_0200
Subsystem: L-alanine biosynthesis I

1. Branched-chain-amino-acid aminotransferase
   L-valine + 2-oxoglutarate <-> L-glutamate + 3-methyl-2-oxobutanoate  (cytosol)
   Genes: LF82_1105
Subsystem: L-valine degradation II

1. Branched-chain-amino-acid aminotransferase
   L-valine + 2-oxoglutarate <-> L-glutamate + 3-methyl-2-oxobutanoate  (cytosol)
   Genes: LF82_1105
Subsystem: even iso-branched-chain fatty acid biosynthesis

1. carboxymethylenebutenolidase
   cis-dienelactone + H2O -> 2-maleylacetate + H+  (cytosol)
   Genes: (LF82_3211) or (LF82_3701)
Subsystem: 3-chlorocatechol degradation II (ortho)

1. carboxymethylenebutenolidase
   cis-dienelactone + H2O -> 2-maleylacetate + H+  (cytosol)
   Genes: (LF82_3211) or (LF82_3701)
Subsystem: 4-chlorocatechol degradation

1. CARNRACE-RXN
   D-carnitine <-> L-carnitine  (cytosol)
   Genes: LF82_0260
Subsystem: D-carnitine degradation II

1. Catalase HPII
   2 hydrogen peroxide -> 2 H2O + dioxygen  (cytosol)
   Genes: (LF82_1137) or (LF82_1136)
Subsystem: methanol oxidation to formaldehyde IV

1. Catalase HPII
   2 hydrogen peroxide -> 2 H2O + dioxygen  (cytosol)
   Genes: (LF82_1137) or (LF82_1136)
2. Superoxide dismutase [Cu-Zn]
   2 superoxide + 2 H+ -> hydrogen peroxide + dioxygen  (cytosol)
   Genes: (LF82_2148) or (LF82_2147) or (LF82_2149)
Subsystem: superoxide radicals degradation

1. Cytidylate kinase
   ATP + CMP <-> ADP + CDP  (cytosol)
   Genes: LF82_0323
2. Nucleoside diphosphate kinase
   CDP + ATP -> CTP + ADP  (cytosol)
   Genes: LF82_1474
Subsystem: CMP phosphorylation

1. Cellulose synthase catalytic subunit [UDP-forming]
   UDP-α-D-glucose + cellulose -> cellulose + UDP  (cytosol)
   Genes: (LF82_0212) or (LF82_0211) or (LF82_0213)
Subsystem: cellulose biosynthesis

1. Chorismate pyruvatemutase
   chorismate <-> prephenate  (cytosol)
   Genes: (LF82_1636) or (LF82_2338)
Subsystem: L-tyrosine biosynthesis II

1. Chorismate pyruvatemutase
   chorismate <-> prephenate  (cytosol)
   Genes: (LF82_1636) or (LF82_2338)
Subsystem: L-tyrosine biosynthesis III

1. Chorismate pyruvatemutase
   chorismate <-> prephenate  (cytosol)
   Genes: (LF82_1636) or (LF82_2338)
Subsystem: bacilysin biosynthesis

1. Chorismate pyruvatemutase
   chorismate <-> prephenate  (cytosol)
   Genes: (LF82_1636) or (LF82_2338)
Subsystem: salinosporamide A biosynthesis

1. Chorismate pyruvatemutase
   chorismate <-> prephenate  (cytosol)
   Genes: (LF82_1636) or (LF82_2338)
Subsystem: L-phenylalanine biosynthesis II

1. Citrate lyase alpha chain
   a citryl-holo [citrate lyase acyl-carrier protein] -> oxaloacetate + an acetyl-holo [citrate lyase acyl-carrier protein] + H+  (cytosol)
   Genes: (LF82_0310) or (LF82_0309) or (LF82_0308)
2. Citrate lyase alpha chain
   citrate + an acetyl-holo [citrate lyase acyl-carrier protein] + H+ -> a citryl-holo [citrate lyase acyl-carrier protein] + acetate  (cytosol)
   Genes: (LF82_0310) or (LF82_0309) or (LF82_0308)
Subsystem: citrate degradation

1. RXN-19334
   2 cob(II)alamin-[corrinoid adenosyltranferase] + a [reduced flavoprotein] -> 2 cob(I)alamin-[corrinoid adenosyltranferase] + an [oxidized flavoprotein] + 2 H+  (cytosol)
2. Cob(I)yrinic acid a,c-diamide adenosyltransferase
   cob(I)alamin-[corrinoid adenosyltranferase] + ATP -> adenosylcob(III)alamin-[corrinoid adenosyltranferase] + triphosphate  (cytosol)
   Genes: (LF82_0253) or (LF82_0596)
Subsystem: cobalamin salvage (eukaryotic)

1. Cobalamin synthase
   adenosylcobinamide-GDP + α-ribazole 5'-phosphate -> adenosylcobalamin 5'-phosphate + GMP + H+  (cytosol)
   Genes: LF82_0335
2. alpha-ribazole phosphatase
   adenosylcobalamin 5'-phosphate + H2O -> adenosylcobalamin + phosphate  (cytosol)
   Genes: LF82_0334
Subsystem: adenosylcobalamin biosynthesis from adenosylcobinamide-GDP II

1. Adenosyl cobinamide phosphate guanyltransferase
   H+ + adenosyl-cobinamide phosphate + GTP -> adenosylcobinamide-GDP + diphosphate  (cytosol)
   Genes: LF82_0337
2. Flavodoxin-1
   a [reduced flavoprotein] + 2 cob(II)yrinate a,c-diamide-[corrinoid adenosyltranferase] -> an [oxidized flavoprotein] + 2 cob(I)yrinate a,c-diamide-[corrinoid adenosyltranferase] + 2 H+  (cytosol)
   Genes: LF82_0676
Subsystem: adenosylcobinamide-GDP biosynthesis from cobyrinate a,c-diamide

1. CTP synthase
   ATP + L-glutamine + UTP + H2O -> 2 H+ + ADP + phosphate + CTP + L-glutamate  (cytosol)
   Genes: LF82_1796
Subsystem: UTP and CTP dephosphorylation II

1. cyclodextrinase
   H2O + a cyclodextrin -> a maltodextrin  (cytosol)
   Genes: LF82_1269
Subsystem: starch degradation IV

1. cyclodextrinase
   H2O + a cyclodextrin -> a maltodextrin  (cytosol)
   Genes: LF82_1269
2. Phosphoglucomutase
   α-D-glucopyranose 1-phosphate <-> D-glucopyranose 6-phosphate  (cytosol)
   Genes: (LF82_1632) or (LF82_0843)
Subsystem: starch degradation III

1. Cystathionine gamma-synthase
   O-succinyl-L-homoserine + L-cysteine <-> L-cystathionine + H+ + succinate  (cytosol)
   Genes: LF82_1318
2. Beta-cystathionase
   L-cystathionine + H2O -> L-homocysteine + pyruvate + ammonium  (cytosol)
   Genes: (LF82_1319) or (LF82_449) or (LF82_1268)
Subsystem: homocysteine and cysteine interconversion

1. Cytosine deaminase
   cytosine + H+ + H2O -> uracil + ammonium  (cytosol)
   Genes: LF82_0338
Subsystem: pyrimidine nucleobases salvage II

1. Pyrimidine-specific ribonucleoside hydrolase rihB
   cytidine + H2O -> D-ribofuranose + cytosine  (cytosol)
   Genes: (LF82_1883) or (LF82_1884) or (LF82_1885)
2. Cytosine deaminase
   cytosine + H+ + H2O -> uracil + ammonium  (cytosol)
   Genes: LF82_0338
Subsystem: pyrimidine ribonucleosides salvage III

1. Cytidine deaminase
   H+ + cytidine + H2O -> uridine + ammonium  (cytosol)
   Genes: (LF82_0282) or (LF82_2213)
2. Pyrimidine-specific ribonucleoside hydrolase rihB
   uridine + H2O -> D-ribofuranose + uracil  (cytosol)
   Genes: (LF82_1885) or (LF82_1884) or (LF82_1883)
Subsystem: pyrimidine ribonucleosides salvage II

1. Cytidine deaminase
   H+ + cytidine + H2O -> uridine + ammonium  (cytosol)
   Genes: (LF82_0282) or (LF82_2213)
2. Uridine phosphorylase
   phosphate + uridine <-> α-D-ribose-1-phosphate + uracil  (cytosol)
   Genes: (LF82_2357) or (LF82_3042)
Subsystem: pyrimidine ribonucleosides degradation

1. CYTOCHROME-C-OXIDASE-RXN
   8 H+ [cytosol] + dioxygen [cytosol] + 4 a reduced c-type cytochrome [extracellular] -> 4 an oxidized c-type cytochrome [extracellular] + 4 H+ [extracellular] + 2 H2O [cytosol]
   Genes: (LF82_2760) or (LF82_3484) or (LF82_3081) or (LF82_3137) or (LF82_3589)
2. NadH-quinone oxidoreductase
   5 H+ [cytosol] + a ubiquinone [cytosol] + NADH [cytosol] <-> 4 H+ [extracellular] + NAD+ [cytosol] + an ubiquinol [cytosol]
   Genes: (LF82_1542) or (LF82_1545) or (LF82_1544) or (LF82_707) or (LF82_1550) or (LF82_1551) or (LF82_1548) or (LF82_1539) or (LF82_1546) or (LF82_3512) or (LF82_1549) or (LF82_1473) or (LF82_1547) or (LF82_1540) or (LF82_1541) or (LF82_1543) or (LF82_2669) or (LF82_0021) or (LF82_484)
Subsystem: Fe(II) oxidation

1. CYTOCHROME-C-OXIDASE-RXN
   8 H+ [cytosol] + dioxygen [cytosol] + 4 a reduced c-type cytochrome [extracellular] -> 4 an oxidized c-type cytochrome [extracellular] + 4 H+ [extracellular] + 2 H2O [cytosol]
   Genes: (LF82_2760) or (LF82_3484) or (LF82_3081) or (LF82_3137) or (LF82_3589)
Subsystem: arsenite to oxygen electron transfer (via azurin)

1. CYTOCHROME-C-OXIDASE-RXN
   8 H+ [cytosol] + dioxygen [cytosol] + 4 a reduced c-type cytochrome [extracellular] -> 4 an oxidized c-type cytochrome [extracellular] + 4 H+ [extracellular] + 2 H2O [cytosol]
   Genes: (LF82_2760) or (LF82_3484) or (LF82_3081) or (LF82_3137) or (LF82_3589)
Subsystem: arsenite oxidation I (respiratory)

1. (R)-lactate:ferricytochrome-c 2-oxidoreductase
   (R)-lactate + 2 an oxidized c-type cytochrome -> pyruvate + 2 a reduced c-type cytochrome + 2 H+  (cytosol)
   Genes: LF82_2875
2. Lactaldehyde reductase
   (R)-lactaldehyde + NADH + H+ -> (R)-propane-1,2-diol + NAD+  (cytosol)
   Genes: LF82_0772
Subsystem: methylglyoxal degradation VI

1. Nucleoside diphosphate kinase
   dADP + ATP -> dATP + ADP  (cytosol)
   Genes: LF82_1474
2. Nucleoside diphosphate kinase
   dGDP + ATP -> dGTP + ADP  (cytosol)
   Genes: LF82_1474
Subsystem: purine deoxyribonucleosides salvage

1. L-fucose isomerase
   D-Arabinose <-> D-ribulose  (cytosol)
   Genes: LF82_0770
Subsystem: D-arabinose degradation II

1. 2-dehydro-3-deoxygalactonokinase
   2-dehydro-3-deoxy-D-galactonate + ATP -> H+ + 2-dehydro-3-deoxy-D-galactonate 6-phosphate + ADP  (cytosol)
   Genes: (LF82_600) or (LF82_0474)
2. 2-dehydro-3-deoxy-6-phosphogalactonate aldolase
   2-dehydro-3-deoxy-D-galactonate 6-phosphate <-> D-glyceraldehyde 3-phosphate + pyruvate  (cytosol)
   Genes: (LF82_599 and LF82_0472) or (LF82_0473)
Subsystem: L-glucose degradation

1. 2-dehydro-3-deoxygluconokinase
   2-dehydro-3-deoxy-D-gluconate + ATP -> H+ + 2-dehydro-3-deoxy-D-gluconate 6-phosphate + ADP  (cytosol)
   Genes: (LF82_2894) or (LF82_1142)
Subsystem: alginate degradation

1. ribonucleoside-diphosphate reductase 2
   GDP + a reduced thioredoxin -> dGDP + an oxidized thioredoxin + H2O  (cytosol)
   Genes: (LF82_1515) or (LF82_1511) or (LF82_1514) or (LF82_1512) or (LF82_2046)
2. Nucleoside diphosphate kinase
   dGDP + ATP -> dGTP + ADP  (cytosol)
   Genes: LF82_1474
Subsystem: guanosine deoxyribonucleotides de novo biosynthesis I

1. enterobactin synthetase
   ATP + 2,3-dihydroxybenzoate + H+ -> (2,3-dihydroxybenzoyl)adenylate + diphosphate  (cytosol)
   Genes: (LF82_304) or (LF82_0568) or (LF82_0567) or (LF82_0566) or (LF82_0564)
2. RXN-10991
   (2,3-dihydroxybenzoyl)adenylate + a holo-[VibB aryl-carrier protein] -> AMP + H+ + a 2,3-dihydroxybenzoyl-[VibB]  (cytosol)
   Genes: LF82_0567
Subsystem: vibriobactin biosynthesis

1. enterobactin synthetase
   ATP + 2,3-dihydroxybenzoate + H+ -> (2,3-dihydroxybenzoyl)adenylate + diphosphate  (cytosol)
   Genes: (LF82_304) or (LF82_0568) or (LF82_0567) or (LF82_0566) or (LF82_0564)
2. RXN-19446
   (2,3-dihydroxybenzoyl)adenylate + an aryl-carrier protein -> a 2,3-dihydroxybenzoyl-[aryl-carrier protein] + AMP + H+  (cytosol)
   Genes: LF82_0567
Subsystem: anguibactin biosynthesis

1. enterobactin synthetase
   ATP + 2,3-dihydroxybenzoate + H+ -> (2,3-dihydroxybenzoyl)adenylate + diphosphate  (cytosol)
   Genes: (LF82_304) or (LF82_0568) or (LF82_0567) or (LF82_0566) or (LF82_0564)
2. RXN-19446
   (2,3-dihydroxybenzoyl)adenylate + an aryl-carrier protein -> a 2,3-dihydroxybenzoyl-[aryl-carrier protein] + AMP + H+  (cytosol)
   Genes: LF82_0567
Subsystem: acinetobactin biosynthesis

1. enterobactin synthetase
   ATP + 2,3-dihydroxybenzoate + H+ -> (2,3-dihydroxybenzoyl)adenylate + diphosphate  (cytosol)
   Genes: (LF82_304) or (LF82_0568) or (LF82_0567) or (LF82_0566) or (LF82_0564)
2. RXN-19449
   (2,3-dihydroxybenzoyl)adenylate + a holo-[DhbB aryl-carrier protein] -> a 2,3-dihydroxybenzoyl-[DhbB aryl-carrier protein] + AMP + H+  (cytosol)
   Genes: LF82_0567
Subsystem: bacillibactin biosynthesis

1. Diacylglycerol kinase
   ATP + a 1,2-diacyl-sn-glycerol -> H+ + a 1,2-diacyl-sn-glycerol 3-phosphate + ADP  (cytosol)
   Genes: (LF82_2982) or (LF82_0471)
Subsystem: phosphatidate metabolism, as a signaling molecule